SRR9220085.asm1 (Gibbons-Lab/2021_microbiome_course_data): Sulfur metabolism
Organism: an organism or community that the file does not name
3 reactions.
The model file names no subsystems; reactions are grouped by the subsystem or pathway that their identifiers have in BiGG, VMH, KEGG or MetaCyc, so a group may be only a fragment of its pathway.

reaction | equation | compartment | EC | gene rule | PMID
ALDD31: Aminoacetaldehyde oxidation | Aminoacetaldehyde + H2O + NAD+ <=> Glycine + 2 H+ + NADH | cytosol | - | - | -
MSULR: Metanesulfonate reductase  NADPH2 | Methanethiol + 3 H2O + 3 NADP+ <=> 4 H+ + Methanesulfonate + 3 NADPH | cytosol | 1.8.2.2 | - | -
PAPSSH | 2 H+ + Adenosine 3',5'-bisphosphate + Sulfate <=> H2O + 3'-Phosphoadenylyl sulfate | cytosol | 3.6.2.2 | - | -